One subsystem of SRR9222001.asm1 (Gibbons-Lab/2021_microbiome_course_data), a genome-scale metabolic model of an organism or community that the file does not name: 34 reactions and 24 genes.
The model file names no subsystems; reactions are grouped by the subsystem or pathway that their identifiers have in BiGG, VMH, KEGG or MetaCyc, so a group may be only a fragment of its pathway.

1. 2-Acetolactate methylmutase
   (S)-2-Acetolactate => 2-Oxo-3-hydroxyisovalerate  (cytosol)
   Genes: k141_191_4

2. (R)-2,3-Dihydroxy-3-methylbutanoate:NADP+ oxidoreductase
   (R)-2,3-Dihydroxy-3-methylbutanoate + NADP+ <=> 2-Oxo-3-hydroxyisovalerate + H+ + NADPH  (cytosol)
   Genes: k141_191_4

3. Acetolactate synthase, EC 2.2.1.6
   (S)-2-Acetolactate + Thiamine diphosphate <=> Hydroxy ethyl Thiamin diphosphate + Pyruvate  (cytosol)
   Genes: k141_191_7

4. O3-Acetyl-L-serine acetate-lyase (adding hydrogen sulfide)
   O-Acetyl-L-serine + Reduced thioredoxin + Thiosulfate => Acetate + L-Cysteine + Sulfite + Oxidized thioredoxin + H+  (cytosol)
   Genes: k141_291_377

5. Aspartate transaminase
   2-Oxoglutarate + L-Cysteine => L-Glutamate + Mercaptopyruvate  (cytosol)
   Genes: k141_277_111

6. L-alanine dehydrogenase, EC 1.4.1.1
   L-Alanine + H2O + NAD+ => H+ + NADH + Ammonium + Pyruvate  (cytosol)
   Genes: k141_222_63

7. Aspartate-semialdehyde dehydrogenase
   4-Phospho-L-aspartate + NADPH + H+ <=> L-Aspartate 4-semialdehyde + NADP+ + Phosphate  (cytosol)
   Genes: k141_285_60

8. Carboxyspermidine dehydrogenase, EC 1.5.1.43
   L-Aspartate 4-semialdehyde + H+ + NADPH + Putrescine => Carboxyspermidine + H2O + NADP+  (cytosol)
   Genes: k141_195_30

9. Carboxynorspermidine decarboxylase, EC 4.1.1.96
   Carboxyspermidine + H+ => CO2 + Spermidine  (cytosol)
   Genes: k141_291_410

10. Carbamoyl-phosphate synthase (glutamine-hydrolysing)
   2 ATP + L-Glutamine + H2O + Bicarbonate => 2 ADP + Carbamoyl phosphate + L-Glutamate + 2 H+ + Phosphate  (cytosol)
   Genes: k141_291_690 and k141_291_691

11. Cystathionine gamma-lyase
   O-Acetyl-L-serine + L-Homocysteine => Acetate + L-Cystathionine + H+  (cytosol)
   Genes: k141_82_119

12. 3-deoxy-D-arabino-heptulosonate 7-phosphate synthetase
   D-Erythrose 4-phosphate + H2O + Phosphoenolpyruvate => 2-Dehydro-3-deoxy-D-arabino-heptonate 7-phosphate + Phosphate  (cytosol)
   Genes: k141_40_90

13. 3-dehydroquinate synthase
   2-Dehydro-3-deoxy-D-arabino-heptonate 7-phosphate => 3-Dehydroquinate + Phosphate  (cytosol)
   Genes: k141_154_39

14. Homocitrate synthase
   Acetyl-CoA + 2-Oxoglutarate + H2O + 2 H+ => CoA + 2 Hydroxybutane 1 2 4 tricarboxylate C7H7O7  (cytosol)
   Genes: k141_238_3

15. 3-isopropylmalate dehydrogenase
   3-Carboxy-2-hydroxy-4-methylpentanoate + NAD+ => (2S)-2-isopropyl-3-oxosuccinate + H+ + NADH  (cytosol)
   Genes: k141_238_8

16. (2S)-2-isopropyl-3-oxosuccinate decarboxylation (spontaneous)
   (2S)-2-isopropyl-3-oxosuccinate + H+ => 4-Methyl-2-oxopentanoate + CO2  (cytosol)

17. L-Aspartate 2-oxoglutarate aminotransferase
   L-Arogenate + Oxaloacetate <=> L-Aspartate + Prephenate + H+  (cytosol)

18. Argininosuccinate synthase, reversible
   L-Aspartate + ATP + L-Citrulline => AMP + N(omega)-(L-Arginino)succinate + Diphosphate + H+  (cytosol)
   Genes: k141_223_87

19. LL-diaminopimelate aminotransferase, EC 2.6.1.83
   LL-2,6-Diaminoheptanedioate + 2-Oxoglutarate => L-Glutamate + H2O + H+ + 2,3,4,5-Tetrahydrodipicolinate  (cytosol)
   Genes: k141_40_41

20. L-Histidinol NAD oxidoreductase
   L-Histidinol + NAD+ => H+ + L-Histidinal + NADH  (cytosol)
   Genes: k141_291_380

21. L-Histidinal NAD oxidoreductase
   H2O + L-Histidinal + NAD+ => 2 H+ + L-Histidine + NADH  (cytosol)
   Genes: k141_291_380

22. Phosphoribosyl-ATP pyrophosphatase
   H2O + 1-(5-Phosphoribosyl)-ATP => Diphosphate + 1-(5-Phosphoribosyl)-AMP + H+  (cytosol)
   Genes: k141_238_49

23. 2 oxobutanoyl coa phosphotransacetylation
   2-Methylbutanoyl-CoA + Phosphate => 2 methylbutanoyl p + CoA  (cytosol)
   Genes: k141_277_242

24. 2 methylbutanoyl p acyl kinase
   2 methylbutanoyl p + ADP => 2 methyl butanoic acid + ATP  (cytosol)
   Genes: k141_277_241

25. 2 methylbutanoic acid transport H symport
   2 methyl butanoic acid [cytosol] + H+ [cytosol] <=> 2 methyl butanoic acid [extracellular space] + H+ [extracellular space]

26. Isovaleryl coa phosphotransacetylation
   Isovaleryl-CoA + Phosphate => CoA + Isovaleryl phosphate  (cytosol)
   Genes: k141_277_242

27. Isovaleryl p acyl kinase
   ADP + Isovaleryl phosphate => 3 methylbutanoic acid + ATP  (cytosol)
   Genes: k141_277_241

28. Isobutyryl phosphotransacetylase
   Isobutyryl-CoA + Phosphate => CoA + Isobutyryl phosphate  (cytosol)
   Genes: k141_277_242

29. Isobutyryl p acyl kinase
   ADP + Isobutyryl phosphate => 2 methylpropanoic acid + ATP  (cytosol)
   Genes: k141_277_241

30. 2 methylpropanoic acid transport H symport
   2 methylpropanoic acid [cytosol] + H+ [cytosol] <=> 2 methylpropanoic acid [extracellular space] + H+ [extracellular space]

31. Phospho-threonine phosphatase
   H2O + L-Threonine O-3-phosphate <=> Phosphate + L-Threonine  (cytosol)
   Genes: k141_291_309

32. PUTA3, EC 1.2.1.88, 1.5.1.12
   L-Glutamate 5-semialdehyde + H2O + NAD+ => L-Glutamate + 2 H+ + NADH  (cytosol)
   Genes: k141_306_190

33. Shikimate kinase
   ATP + Shikimate => ADP + Shikimate 5-phosphate + H+  (cytosol)
   Genes: k141_234_69

34. Phosphoserine:homoserine phosphotransferase
   L-Homoserine + O-Phospho-L-serine => O-Phospho-L-homoserine + L-Serine  (cytosol)

Subsystem: Amino Acid Metabolism